Sulfur cycle - Listeria innocua (serotype 6a)
KEGG pathway lin01320
Organism: Listeria innocua (serotype 6a) (Prokaryotes > Bacteria > Bacilli > Listeria)
Projected from a reference pathway through KEGG orthologs, so not all of it need apply to this organism.
Class: Pathway map

[Reactions]
  Hydrogen sulfide => L-Cysteine. O-Acetyl-L-serine + Hydrogen sulfide <=> L-Cysteine + Acetate (R00897, EC 2.5.1.47). Catalysed by cysteine synthase: cysK.

[Modules complete in this genome]
  Cysteine biosynthesis, serine => cysteine (M00021)
